LF_bin_7_pep (JianfengLiu1/Biohydrogen_GEMs_iMeta): Alternate Carbon Metabolism
Organism: an organism or community that the file does not name
39 reactions and 20 genes.
The model file names no subsystems; reactions are grouped by the subsystem or pathway that their identifiers have in BiGG, VMH, KEGG or MetaCyc, so a group may be only a fragment of its pathway.

reaction | equation | compartment | EC | gene rule | PMID
1,3-propanediol dehydrogenase | 3-Hydroxypropanal + H+ + NADPH ⇌ 1,3-Propanediol + NADP+ | cytosol | - | LF_bin_7_GM000597 | -
Acetyl-CoA:acetoacetyl-CoA transferase | Acetoacetate + Acetyl-CoA → Acetoacetyl-CoA + Acetate | cytosol | 2.8.3.8, 2.8.3.9 | LF_bin_7_GM001300 or (LF_bin_7_GM001300 and LF_bin_7_GM001301) | -
N-acetylmuramate 6-phosphate hydrolase | N-acetylmuramate 6-phosphate + H2O → N-Acetyl-D-glucosamine 6-phosphate + D-Lactate | cytosol | 4.2.1.126 | - | -
Alcohol dehydrogenase (glycerol) | D-Glyceraldehyde + H+ + NADH ⇌ Glycerol + NAD+ | cytosol | 1.1.1.21, 1.1.1.72 | LF_bin_7_GM001060 | -
Acetyl-CoA:butyrate-CoA transferase | Acetyl-CoA + Butyrate (n-C4:0) → Acetate + Butanoyl-CoA | cytosol | 2.8.3.8 | LF_bin_7_GM001300 or (LF_bin_7_GM001300 and LF_bin_7_GM001301) | -
Dihydroxyacetone phosphotransferase | Dihydroxyacetone + Phosphoenolpyruvate → Dihydroxyacetone phosphate + Pyruvate | cytosol | 2.7.1.121 | LF_bin_7_GM001190 | -
Tagatose-bisphosphate aldolase | D-Tagatose 1,6-biphosphate ⇌ Dihydroxyacetone phosphate + Glyceraldehyde 3-phosphate | cytosol | 4.1.2.40 | - | -
Fructose-1-phosphate kinase | ATP + D-Fructose 1-phosphate → ADP + D-Fructose 1,6-bisphosphate + H+ | cytosol | 2.7.1.56 | - | -
Galactitol-1-phosphate dehydrogenase | Galactitol 1-phosphate + NAD+ ⇌ H+ + NADH + D-Tagatose 6-phosphate | cytosol | 1.1.1.251 | - | -
Hydroxypyruvate reductase (NADH) | H+ + Hydroxypyruvate + NADH → (R)-Glycerate + NAD+ | cytosol | 1.1.1.26, 1.1.1.29, 1.1.1.81 | LF_bin_7_GM000664 or LF_bin_7_GM000827 | -
Hydroxypyruvate reductase (NADPH) | H+ + Hydroxypyruvate + NADPH → (R)-Glycerate + NADP+ | cytosol | 1.1.1.79, 1.1.1.81 | LF_bin_7_GM000664 | -
Mannitol-1-phosphate 5-dehydrogenase | D-Mannitol 1-phosphate + NAD+ ⇌ D-Fructose 6-phosphate + H+ + NADH | cytosol | 1.1.1.17 | - | -
Mannose-6-phosphate isomerase | D-Mannose 6-phosphate ⇌ D-Fructose 6-phosphate | cytosol | 5.3.1.8 | LF_bin_7_GM000857 or LF_bin_7_GM000947 | -
Methylmalonyl-CoA mutase | Succinyl-CoA → (S)-Methylmalonyl-CoA | cytosol | - | LF_bin_7_GM000744 | -
Methylmalonyl-CoA decarboxylase | H+ + (S)-Methylmalonyl-CoA → CO2 + Propanoyl-CoA | cytosol | 4.1.1.41, 4.1.1.9 | - | -
Phosphate acetyltransferase | Phosphate + Propanoyl-CoA → CoA + Propanoyl phosphate | cytosol | 2.3.1.222, 2.3.1.8 | LF_bin_7_GM001125 | -
Propionate kinase | ADP + Propanoyl phosphate ⇌ ATP + Propionate (n-C3:0) | cytosol | 2.7.2.15 | LF_bin_7_GM000091 | -
Methylmalonyl-CoA epimerase | (R)-Methylmalonyl-CoA ⇌ (S)-Methylmalonyl-CoA | cytosol | 5.1.99.1 | LF_bin_7_GM000122 | -
Methylmalonyl-CoA mutase | Succinyl-CoA → (R)-Methylmalonyl-CoA | cytosol | 5.4.99.2 | LF_bin_7_GM000744 or (LF_bin_7_GM000743 and LF_bin_7_GM000744) | -
Phosphomannomutase | D-Mannose 1-phosphate ⇌ D-Mannose 6-phosphate | cytosol | 5.4.2.8 | LF_bin_7_GM001093 or LF_bin_7_GM001386 | -
Phosphopentomutase | Alpha-D-Ribose 1-phosphate ⇌ Alpha-D-Ribose 5-phosphate | cytosol | 5.4.2.2, 5.4.2.7 | LF_bin_7_GM001093 | -
Phosphopentomutase 2 (deoxyribose) | 2-Deoxy-D-ribose 1-phosphate ⇌ 2-Deoxy-D-ribose 5-phosphate | cytosol | 5.4.2.7 | - | -
Deoxyribose-phosphate aldolase | 2-Deoxy-D-ribose 5-phosphate → Acetaldehyde + Glyceraldehyde 3-phosphate | cytosol | 4.1.2.4 | LF_bin_7_GM000100 | -
Aldehyde dehydrogenase (acetaldehyde, NADP) | Acetaldehyde + H2O + NADP+ → Acetate + 2 H+ + NADPH | cytosol | 1.2.1.-, 1.2.1.4, 1.2.1.5 | LF_bin_7_GM000597 | -
Ribokinase | ATP + D-Ribose → ADP + H+ + Alpha-D-Ribose 5-phosphate | cytosol | 2.7.1.15 | - | -
Taurine dioxygenase | 2-Oxoglutarate + O2 + Taurine → Aminoacetaldehyde + CO2 + H+ + Sulfite + Succinate | cytosol | 1.14.11.17 | - | -
UDPglucose 4-epimerase | UDPglucose ⇌ UDPgalactose | cytosol | 5.1.3.2 | LF_bin_7_GM000512 or LF_bin_7_GM000865 | -
UDPglucose--hexose-1-phosphate uridylyltransferase | Alpha-D-Galactose 1-phosphate + UDPglucose ⇌ D-Glucose 1-phosphate + UDPgalactose | cytosol | 2.7.7.12 | - | -
Maltodextrin phosphorylase (maltopentaose) | Maltopentaose + Phosphate ⇌ D-Glucose 1-phosphate + Maltotetraose | cytosol | 2.4.1.1 | - | -
Maltodextrin phosphorylase (maltohexaose) | Maltohexaose + Phosphate ⇌ D-Glucose 1-phosphate + Maltopentaose | cytosol | 2.4.1.1 | - | -
Maltodextrin phosphorylase (maltoheptaose) | Maltoheptaose + Phosphate ⇌ D-Glucose 1-phosphate + Maltohexaose | cytosol | 2.4.1.1 | - | -
Phosphoglucomutase | D-Glucose 1-phosphate ⇌ D-Glucose 6-phosphate | cytosol | 5.4.2.2, 5.4.2.5, 5.4.2.8 | LF_bin_7_GM001093 | -
Amylomaltase (maltohexaose) | Maltose + Maltohexaose → D-Glucose + Maltoheptaose | cytosol | 2.4.1.25 | LF_bin_7_GM000142 | -
Maltodextrin glucosidase (maltoheptaose) | H2O + Maltoheptaose → D-Glucose + Maltohexaose | cytosol | 3.2.1.20 | - | -
Amylomaltase (maltopentaose) | Maltose + Maltopentaose → D-Glucose + Maltohexaose | cytosol | 2.4.1.25 | LF_bin_7_GM000142 | -
Amylomaltase (maltotetraose) | Maltose + Maltotetraose → D-Glucose + Maltopentaose | cytosol | 2.4.1.25 | LF_bin_7_GM000142 | -
Maltodextrin glucosidase (maltotetraose) | H2O + Maltotetraose → D-Glucose + Maltotriose | cytosol | - | - | -
Amylomaltase (maltotriose) | Maltose + Maltotriose → D-Glucose + Maltotetraose | cytosol | 2.4.1.25 | LF_bin_7_GM000142 | -
Maltodextrin glucosidase (maltotriose) | H2O + Maltotriose → D-Glucose + Maltose | cytosol | 3.2.1.20 | - | -

Genes: LF_bin_7_GM000597, LF_bin_7_GM001300, LF_bin_7_GM001301, LF_bin_7_GM001060, LF_bin_7_GM000142, LF_bin_7_GM001190, LF_bin_7_GM000100, LF_bin_7_GM000664, LF_bin_7_GM000827, LF_bin_7_GM000857, LF_bin_7_GM000947, LF_bin_7_GM000122, LF_bin_7_GM000744, LF_bin_7_GM000743, LF_bin_7_GM001093, LF_bin_7_GM001386, LF_bin_7_GM000091, LF_bin_7_GM001125, LF_bin_7_GM000512, LF_bin_7_GM000865